One subsystem of Path2Models BMID000000140242, a genome-scale metabolic model of Treponema primitia (strain ATCC BAA-887 / DSM 12427 / ZAS-2): 6 reactions and 1 gene.
The model assigns no subsystems; reactions are grouped by the KEGG pathway of their KEGG reaction, so a group may be only a fragment of its pathway. Arrows are two-way because the pipeline did not curate directions.

- H2O + 3-Hydroxy-5,9,17-trioxo-4,5:9,10-disecoandrosta-1(10),2-dien-4-oate ⇌ H(+) + 2-Hydroxy-cis-hex-2,4-dienoate + 9,17-dioxo-1,2,3,4,10,19-hexanorandrostan-5-oate in the intracellular. 4,5:9,10-diseco-3-hydroxy-5,9,17-trioxoandrosta-1(10),2-diene-4-oate hydrolase ( (2Z,4Z)-2-hydroxyhexa-2,4-dienoate-forming) (EC 3.7.1.17), encoded by MetaCyc_GH5L_2690_MONOMER.
- H(+) + 3-Hydroxy-5,9,17-trioxo-4,5:9,10-disecoandrosta-1(10),2-dien-4-oate ⇌ 3,4-dihydroxy-9,10-secoandrosta-1,3,5(10)-triene-9,17-dione + dioxygen in the intracellular. 3,4-Dihydroxy-9,10-secoandrosta-1,3,5(10)-triene-9,17-dione:oxygen 4,5-oxidoreductase (decyclizing) (EC 1.13.11.25), no gene assigned.
- H(+) + H2O + 3,4-dihydroxy-9,10-secoandrosta-1,3,5(10)-triene-9,17-dione + flavin mononucleotide ⇌ FMNH2 + dioxygen + 3-hydroxy-9,10-secoandrosta-1,3,5(10)-triene-9,17-dione in the intracellular. 3-hydroxy-9,10-secoandrosta-1,3,5(10)-triene-9,17-dione,FMNH2:oxygen oxidoreductase (EC 1.14.14.12), no gene assigned.
- 3-hydroxy-9,10-secoandrosta-1,3,5(10)-triene-9,17-dione ⇌ 9alpha-hydroxyandrosta-1,4-diene-3,17-dione in the intracellular. R09885, no gene assigned.
- H2O + 9alpha-hydroxyandrosta-1,4-diene-3,17-dione + NAD(+) ⇌ H(+) + NADH(2-) + androsta-1,4-diene-3,17-dione + dioxygen in the intracellular. androsta-1,4-diene-3,17-dione,NADH:oxygen oxidoreductase (9alpha-hydroxylating) (EC 1.14.13.142), no gene assigned.
- androstenedione + an oxidized electron acceptor ⇌ AH2 + androsta-1,4-diene-3,17-dione in the intracellular. androstenedione:acceptor Delta1-oxidoreductase (EC 1.3.99.4), no gene assigned.

Subsystem: Steroid degradation